Lactobacillus casei CRF28 (Tjmoutinho/Lactobacillus): One carbon pool by folate
Organism: Lacticaseibacillus casei CRF28
11 reactions and 7 genes.
The model file names no subsystems; reactions are grouped by the subsystem or pathway that their identifiers have in BiGG, VMH, KEGG or MetaCyc, so a group may be only a fragment of its pathway.

reaction | equation | compartment | EC | gene rule | PMID
rxn00910_c: 5-methyltetrahydrofolate:NADP+ oxidoreductase | NADP + 5-Methyltetrahydrofolate <=> NADPH + H+ + 5-10-Methylenetetrahydrofolate | cytosol | 1.5.1.20 | 1051654_._3_._peg_._496 | -
rxn00907_c: 5,10-methylenetetrahydrofolate:NADP+ oxidoreductase | NADP + 5-10-Methylenetetrahydrofolate <=> NADPH + 5-10-Methenyltetrahydrofolate | cytosol | 1.5.1.5 | 1051654_._3_._peg_._1587 and 1051654_._3_._peg_._1587 | -
rxn01211_c: 5,10-Methenyltetrahydrofolate 5-hydrolase(decyclizing) | H2O + 5-10-Methenyltetrahydrofolate <=> H+ + 10-Formyltetrahydrofolate | cytosol | 3.5.4.9 | 1051654_._3_._peg_._1384 or (1051654_._3_._peg_._1587 and 1051654_._3_._peg_._1587) | -
rxn00690_c: Formate:tetrahydrofolate ligase (ADP-forming) | ATP + Formate + Tetrahydrofolate <=> ADP + Phosphate + 10-Formyltetrahydrofolate | cytosol | 6.3.4.3 | 1051654_._3_._peg_._1384 | -
rxn03005_c: rxn03005 | 2 H+ + Tetrahydrofolate + N-Formyl-GAR <=> H2O + 5-10-Methenyltetrahydrofolate + GAR | cytosol | 2.1.2.2 | 1051654_._3_._peg_._1845 | -
rxn01652_c: S-Aminomethyldihydrolipoylprotein:(6S)-tetrahydrofolate aminomethyltransferase (ammonia-forming) | H2O + 5-10-Methenyltetrahydrofolate <=> H+ + 5-Formyltetrahydrofolate | cytosol | 2.1.2.10 | 1051654_._3_._peg_._1845 | -
rxn02283_c: 5-Formyltetrahydrofolate:L-glutamate N-formiminotransferase | L-Glutamate + 5-Formyltetrahydrofolate <=> H+ + Tetrahydrofolate + N-Formyl-L-glutamate | cytosol | 2.1.2.5 | 1051654_._3_._peg_._1571 | -
rxn00686_c: 5,6,7,8-Tetrahydrofolate:NADP+ oxidoreductase | NADP + Tetrahydrofolate <=> NADPH + H+ + Dihydrofolate | cytosol | 1.5.1.3 | 1051654_._3_._peg_._1308 | -
rxn01602_c: Dihydrofolate:NADP+ oxidoreductase | NADP + Dihydrofolate <=> NADPH + H+ + Folate | cytosol | 1.5.1.3 | 1051654_._3_._peg_._1308 | -
rxn01653_c: 5-Formyltetrahydrofolate cyclo-ligase (ADP-forming) | ATP + 5-Formyltetrahydrofolate => ADP + Phosphate + 5-10-Methenyltetrahydrofolate | cytosol | 6.3.3.2 | 1051654_._3_._peg_._625 | -
rxn04954_c: 5-methyltetrahydrofolate:NAD+ oxidoreductase | NAD + 5-Methyltetrahydrofolate <=> NADH + H+ + 5-10-Methylenetetrahydrofolate | cytosol | 1.5.1.20 | 1051654_._3_._peg_._496 | -